Glutamate metabolism in Acinetobacter baumannii AB 908 13
Subsystem of AGORA2 Acinetobacter baumannii AB 908 13, a genome-scale metabolic model of Acinetobacter baumannii AB 908 13, version 2.01. It holds 11 reactions and 13 genes.

1. glutamate racemase, EC 5.1.1.3
   D-Glutamate <=> L-glutamate  (cytosol)
   Genes: 1221267.3.1659.peg or 1221267.3.2930.peg

2. L-Alanine Transaminase, EC 2.6.1.2
   2-Oxoglutarate + L-alanine <=> L-glutamate + Pyruvate  (cytosol)
   Genes: 1221267.3.1787.peg

3. Glutamine Synthetase, EC 6.3.1.2
   ATP + L-glutamate + Ammonium => ADP + L-glutamine + H+ + phosphate  (cytosol)
   Genes: 1221267.3.1845_18.peg

4. glutaminase, EC 1.4.1.13, 1.4.7.1, 3.5.1.2, 3.5.1.38, 4.3.3.6, 6.3.4.2, 6.3.5.2, 6.3.5.4, 6.3.5.5
   L-glutamine + H2O => L-glutamate + Ammonium  (cytosol)
   Genes: 1221267.3.908.peg

5. glutamate dehydrogenase (NAD), EC 1.4.1.4
   L-glutamate + H2O + NAD+ => 2-Oxoglutarate + H+ + NADH + Ammonium  (cytosol)
   Genes: 1221267.3.155.peg

6. 4-aminobutyrate transaminase, EC 2.6.1.19
   4-Aminobutanoate + 2-Oxoglutarate => L-glutamate + Succinic semialdehyde  (cytosol)
   Genes: B763_RS0113800

7. glutamate dehydrogenase (NADP), EC 1.4.1.4
   L-glutamate + H2O + NADP+ <=> 2-Oxoglutarate + H+ + NADPH + Ammonium  (cytosol)
   Genes: 1221267.3.155.peg or 1221267.3.2281_8.peg

8. L-Glutamate:NADP+ oxidoreductase (transaminating), EC 1.4.1.13
   2 L-glutamate + NADP+ <=> 2-Oxoglutarate + L-glutamine + H+ + NADPH  (cytosol)
   Genes: B763_RS0102915 and B763_RS0102910

9. glutamate synthase (NADH2), EC 1.4.1.13
   2-Oxoglutarate + L-glutamine + H+ + NADH => 2 L-glutamate + NAD+  (cytosol)
   Genes: 1221267.3.559_1.peg or 1221267.3.560_2.peg

10. 1-pyrroline-5-carboxylate dehydrogenase, EC 1.5.1.12
   1-Pyrroline-5-carboxylate + 2 H2O + NAD+ => L-glutamate + H+ + NADH  (cytosol)
   Genes: B763_RS0104265

11. 1-pyrroline-5-carboxylate dehydrogenase, EC 1.5.1.12
   L-Glutamate 5-semialdehyde + H2O + NAD+ => L-glutamate + 2 H+ + NADH  (cytosol)
   Genes: B763_RS0104265